SRR9220676.asm1 (Gibbons-Lab/2021_microbiome_course_data): Aromatic Compounds Degradation, Nicotinic acid pathway
Organism: an organism or community that the file does not name
6 reactions and 2 genes.
The model file names no subsystems; reactions are grouped by the subsystem or pathway that their identifiers have in BiGG, VMH, KEGG or MetaCyc, so a group may be only a fragment of its pathway.

1. Nicotinic acid 6 Hydroxylase
   Nicotinate + 0.5 O2 → 6-Hydroxynicotinate  (cytosol)
   Genes: k141_133_27 and k141_133_59

2. 6 hydroxynicotinic acid monooxygenase, EC 1.14.13.114
   6-Hydroxynicotinate + 2 H+ + Nicotinamide adenine dinucleotide - reduced + O2 → CO2 + 2,5-Dihydroxypyridine + H2O + Nicotinamide adenine dinucleotide  (cytosol)

3. 2 5 dihydroxypyridine dioxygenase, EC 1.13.11.9
   2,5-Dihydroxypyridine + O2 → H+ + N-Formyl maleamic acid  (cytosol)

4. N Formyl maleate deformylase, EC 3.5.1.106
   H2O + N-Formyl maleamic acid → Formate + H+ + Maleamate  (cytosol)

5. Pyrazinamidase, EC 3.5.1.107
   H2O + Maleamate → Maleate + Ammonium  (cytosol)

6. Maleate cis trans isomerase, EC 5.2.1.1
   Maleate ⇌ Fumarate  (cytosol)

Genes: k141_133_27, k141_133_59